MetaCyc:Calvin-Benson-Bassham cycle in an organism or community that the file does not name
Subsystem of Model Exported from COBRA Toolbox (emilpaulitz/PCM), a genome-scale metabolic model of an organism or community that the file does not name. It holds 11 reactions and 18 genes.

1. D-Fructose-1,6-bisphosphate 1-phosphohydrolase, EC 3.1.3.11
   H2O, water + Fructose 1,6-bisphosphate → Orthophosphate + 2 H+, proton + D-Fructose 6-phosphate  (chloroplast)
   Genes: AXG93_2015s1180

2. D-glyceraldehyde-3-phosphate:NADP+ oxidoreductase (phosphorylating), EC 1.2.1.13, 1.2.1.59
   NADPH + H+, proton + 3-Phospho-D-glyceroyl phosphate → NADP+ + Orthophosphate + Glyceraldehyde 3-phosphate  (chloroplast)
   Genes: (lcl_LVLJ01001770.1_prot_OAE28074.1_14669 and lcl_LVLJ01002305.1_prot_OAE25601.1_17197) or (lcl_LVLJ01002305.1_prot_OAE25601.1_17197 and At3g26650)

3. D-glyceraldehyde-3-phosphate aldose-ketose-isomerase, EC 5.3.1.1
   Glyceraldehyde 3-phosphate ⇌ Dihydroxyacetone phosphate  (chloroplast)
   Genes: AXG93_1154s1870 or AXG93_1467s1070

4. D-fructose-1,6-bisphosphate D-glyceraldehyde-3-phosphate-lyase (glycerone-phosphate-forming), EC 4.1.2.13
   Fructose 1,6-bisphosphate ⇌ 4 H+, proton + Dihydroxyacetone phosphate + Glyceraldehyde 3-phosphate  (chloroplast)
   Genes: AXG93_4542s1060 or lcl_LVLJ01002146.1_prot_OAE26585.1_14568

5. D-Fructose 6-phosphate:D-glyceraldehyde-3-phosphate glycolaldehyde transferase, EC 2.2.1.1
   D-Fructose 6-phosphate + Glyceraldehyde 3-phosphate ⇌ 2 H+, proton + Xylulose 5-phosphate + Erythrose 4-phosphate  (chloroplast)

6. D-Ribulose-5-phosphate 3-epimerase, EC 5.1.3.1
   Ribulose 5-phosphate ⇌ Xylulose 5-phosphate  (chloroplast)
   Genes: lcl_LVLJ01000267.1_prot_OAE35085.1_16975

7. sedoheptulose 1,7-bisphosphate D-glyceraldehyde-3-phosphate-lyase, EC 4.1.2.13
   Sedoheptulose 1,7-bisphosphate ⇌ Dihydroxyacetone phosphate + Erythrose 4-phosphate  (chloroplast)
   Genes: AXG93_4542s1060 or lcl_LVLJ01002146.1_prot_OAE26585.1_14568

8. Sedoheptulose 1,7-bisphosphate 1-phosphohydrolase, EC 3.1.3.11, 3.1.3.37
   H2O, water + Sedoheptulose 1,7-bisphosphate → Orthophosphate + Sedoheptulose 7-phosphate  (chloroplast)
   Genes: AXG93_2015s1180 or AXG93_868s1570

9. Ru5P kinase, EC 2.7.1.19
   Adenosine 5-triphosphate + Ribulose 5-phosphate → Adenosine 5-diphosphate + H+, proton + Ribulose 1,5-bisphosphate  (chloroplast)
   Genes: AXG93_4225s1160 or lcl_LVLJ01000057.1_prot_OAE35813.1_13190

10. ATP:3-phospho-D-glycerate 1-phosphotransferase, EC 2.7.2.3
   Adenosine 5-triphosphate + 3-Phosphoglycerate ⇌ Adenosine 5-diphosphate + 3-Phospho-D-glyceroyl phosphate  (chloroplast)
   Genes: AXG93_1543s1030

11. RuBisCO, EC 4.1.1.39
   H2O, water + CO2, carbon dioxide + Ribulose 1,5-bisphosphate → 2 H+, proton + 2 3-Phosphoglycerate + rubisco carboxylation/oxygenation constraint  (chloroplast)
   Genes: (lcl_NC_042505.1_prot_YP_009646821.1_36 and At1g67090) or (lcl_NC_042505.1_prot_YP_009646821.1_36 and At5g38410) or (lcl_NC_042505.1_prot_YP_009646821.1_36 and At5g38420) or (lcl_NC_042505.1_prot_YP_009646821.1_36 and At5g38430)